Transport, periplasmatic in Salmonella enterica subsp enterica serovar Enteritidis str 58 6482 (part 1 of 2)
Subsystem of AGORA2 Salmonella enterica subsp enterica serovar Enteritidis str 58 6482, a genome-scale metabolic model of Salmonella enterica subsp enterica serovar Enteritidis str 58 6482, version 2.01. It holds 405 reactions.

1. (S)-propane-1,2-diol diffusion extracellular to periplasm (12PPD_Stex)
   (S)-propane-1,2-diol [extracellular space] ⇌ (S)-propane-1,2-diol [periplasm]

2. S-Propane-1,2-diol facilitated transport, periplasmatic (12PPDtpp)
   (S)-propane-1,2-diol [periplasm] ⇌ (S)-propane-1,2-diol [cytosol]

3. 1,5-Diaminopentane diffusion extracellular to periplasm (15DAPtex)
   1,5-Diaminopentane [extracellular space] ⇌ 1,5-Diaminopentane [periplasm]

4. 1,5-Diaminopentane (cadaverine) export, periplasmatic (15DAPtpp)
   1,5-Diaminopentane [cytosol] → 1,5-Diaminopentane [periplasm]

5. 2-Dehydro-3-deoxy-D-gluconate diffusion extracellular to periplasm (2DDGLCNtex)
   2-Dehydro-3-deoxy-D-gluconate [extracellular space] ⇌ 2-Dehydro-3-deoxy-D-gluconate [periplasm]

6. 2-dehydro-3-deoxy-D-gluconate transport via proton symport, reversible, periplasmatic (DDGLCNt2rpp)
   2-Dehydro-3-deoxy-D-gluconate [periplasm] + proton [periplasm] ⇌ 2-Dehydro-3-deoxy-D-gluconate [cytosol] + proton [cytosol]

7. 2-Demethylmenaquinone 8 diffusion extracellular to periplasm (2DMMQ8tex)
   2-Demethylmenaquinone 8 [extracellular space] ⇌ 2-Demethylmenaquinone 8 [periplasm]

8. 2-Demethylmenaquinone 8 uptake via ABC transporter, periplasmatic (2DMMQ8abcpp)
   2-Demethylmenaquinone 8 [periplasm] + ATP [cytosol] + Water [cytosol] → 2-Demethylmenaquinone 8 [cytosol] + ADP [cytosol] + proton [cytosol] + hydrogenphosphate [cytosol]

9. (3,4-dihydroxyphenyl)acetate diffusion extracellular to periplasm (34DHPHAtex)
   (3,4-dihydroxyphenyl)acetate [extracellular space] ⇌ (3,4-dihydroxyphenyl)acetate [periplasm]

10. (3,4-dihydroxyphenyl)acetate transport in via proton symport reversible, periplasmatic (34DHPHAt2rpp)
   (3,4-dihydroxyphenyl)acetate [periplasm] + proton [periplasm] ⇌ (3,4-dihydroxyphenyl)acetate [cytosol] + proton [cytosol]

11. L-dopa diffusion extracellular to periplasm (34DHPHEtex)
   L-dopa [extracellular space] ⇌ L-dopa [periplasm]

12. L-Dopa/Dopamine antiport, periplasmatic (DOPA34DHPHEtpp)
   L-dopa [periplasm] + Dopamine [cytosol] ⇌ L-dopa [cytosol] + Dopamine [periplasm]

13. Dopamine diffusion extracellular to periplasm (DOPAtex)
   Dopamine [extracellular space] ⇌ Dopamine [periplasm]

14. 3-Hydroxyphenylacetate diffusion extracellular to periplasm (3HPHACtex)
   3-Hydroxyphenylacetate [extracellular space] ⇌ 3-Hydroxyphenylacetate [periplasm]

15. 3-Hydroxyphenylacetate transport in via proton symport reversible, periplasmatic (33HPHACt2rpp)
   3-Hydroxyphenylacetate [periplasm] + proton [periplasm] ⇌ 3-Hydroxyphenylacetate [cytosol] + proton [cytosol]

16. 4-Aminobutanoate diffusion extracellular to periplasm (4ABUTtex)
   4-Aminobutanoate [extracellular space] ⇌ 4-Aminobutanoate [periplasm]

17. Transport of 4-Aminobutyrate  via Proton Symport, Reversible, periplasmatic (ABUTt2rpp)
   4-Aminobutanoate [periplasm] + proton [periplasm] ⇌ 4-Aminobutanoate [cytosol] + proton [cytosol]

18. 5-aminosalicylic acid (Mesalamine) diffusion extracellular to periplasm (5ASAtex)
   5-Aminosalicylic Acid (Mesalamine) [extracellular space] ⇌ 5-Aminosalicylic Acid (Mesalamine) [periplasm]

19. 5-aminosalicylic acid permease, periplasmatic (5ASAppp)
   5-Aminosalicylic Acid (Mesalamine) [periplasm] ⇌ 5-Aminosalicylic Acid (Mesalamine) [cytosol]

20. 5-Fluorouracil diffusion extracellular to periplasm (5FURAtex)
   5-Fluorouracil [extracellular space] ⇌ 5-Fluorouracil [periplasm]

21. 5-Fluorouracil transport via Faciliated Diffusion, periplasmatic (5FURAtpp)
   5-Fluorouracil [periplasm] ⇌ 5-Fluorouracil [cytosol]

22. 7-Aminoclonazepam diffusion extracellular to periplasm (7A_CZPtex)
   7-Aminoclonazepam [extracellular space] ⇌ 7-Aminoclonazepam [periplasm]

23. N-Acetyl-5-Aminosalicylic Acid permease, periplasmatic (AC5ASAppp)
   N-Acetyl-5-Aminosalicylic Acid [cytosol] ⇌ N-Acetyl-5-Aminosalicylic Acid [periplasm]

24. N-Acetyl-5-Aminosalicylic Acid diffusion extracellular to periplasm (AC5ASAtex)
   N-Acetyl-5-Aminosalicylic Acid [extracellular space] ⇌ N-Acetyl-5-Aminosalicylic Acid [periplasm]

25. acetaldehyde diffusion extracellular to periplasm (ACALDtex)
   Acetaldehyde [extracellular space] ⇌ Acetaldehyde [periplasm]

26. Acetaldehyde Reversible Transport, periplasmatic (ACALDtpp)
   Acetaldehyde [periplasm] ⇌ Acetaldehyde [cytosol]

27. N-acetyl-D-glucosamine diffusion extracellular to periplasm (ACGAMtex)
   N-acetyl-D-glucosamine [extracellular space] ⇌ N-acetyl-D-glucosamine [periplasm]

28. N-acetylglucosamine transport via proton symport irreversible, periplasmatic (ACGAMt2pp)
   N-acetyl-D-glucosamine [periplasm] + proton [periplasm] → N-acetyl-D-glucosamine [cytosol] + proton [cytosol]

29. N-Acetyl-D-glucosamine transport via PEP:Pyr PTS, periplasmatic (ACGAptspp)
   N-acetyl-D-glucosamine [periplasm] + Phosphoenolpyruvate [cytosol] → N-acetyl-D-glucosamine 6-phosphate(2-) [cytosol] + Pyruvate [cytosol]

30. Transport of Pyruvate Reversible via Proton Symport, periplasmatic (PYRt2rpp)
   proton [periplasm] + Pyruvate [periplasm] ⇌ proton [cytosol] + Pyruvate [cytosol]

31. N-Acetylisoniazid permease, periplasmatic (ACISNZDppp)
   N-Acetylisoniazid [cytosol] ⇌ N-Acetylisoniazid [periplasm]

32. N-Acetylisoniazid diffusion extracellular to periplasm (ACISNZDtex)
   N-Acetylisoniazid [extracellular space] ⇌ N-Acetylisoniazid [periplasm]

33. N-acetylneuraminate diffusion extracellular to periplasm (ACNAMtex)
   N-acetylneuraminate [extracellular space] ⇌ N-acetylneuraminate [periplasm]

34. N-acetylneuraminic acid uptake via ABC transporter, periplasmatic (ACNAMabcpp)
   N-acetylneuraminate [periplasm] + ATP [cytosol] + Water [cytosol] → N-acetylneuraminate [cytosol] + ADP [cytosol] + proton [cytosol] + hydrogenphosphate [cytosol]

35. acetate diffusion extracellular to periplasm (ACtex)
   Acetate [extracellular space] ⇌ Acetate [periplasm]

36. acetate transporter, periplasmatic (ACtrpp)
   Acetate [periplasm] ⇌ Acetate [cytosol]

37. Adenine diffusion extracellular to periplasm (ADEtex)
   Adenine [extracellular space] ⇌ Adenine [periplasm]

38. Adenosylcobalamin diffusion extracellular to periplasm (ADOCBLtex)
   Adenosylcobalamin [extracellular space] ⇌ Adenosylcobalamin [periplasm]

39. Adenosylcobalamin transport via ABC system, periplasmatic (ADOCBLabcpp)
   Adenosylcobalamin [periplasm] + ATP [cytosol] + Water [cytosol] → Adenosylcobalamin [cytosol] + ADP [cytosol] + proton [cytosol] + hydrogenphosphate [cytosol]

40. Release of B12 by SIMPle Diffusion, periplasmatic (CBLTDepp)
   Adenosylcobalamin [cytosol] → Adenosylcobalamin [periplasm]

41. 2-Oxoglutarate diffusion extracellular to periplasm (AKGtex)
   2-Oxoglutarate [extracellular space] ⇌ 2-Oxoglutarate [periplasm]

42. 2-oxoglutarate reversible transport via symport, periplasmatic (AKGt2rpp)
   2-Oxoglutarate [periplasm] + proton [periplasm] ⇌ 2-Oxoglutarate [cytosol] + proton [cytosol]

43. L-alanyl-L-aspartate diffusion extracellular to periplasm (ALAASPtex)
   L-alanyl-L-aspartate [extracellular space] ⇌ L-alanyl-L-aspartate [periplasm]

44. L-alanyl-L-aspartate transport via ABC system, periplasmatic (ALAASPabcpp)
   L-alanyl-L-aspartate [periplasm] + ATP [cytosol] + Water [cytosol] → ADP [cytosol] + L-alanyl-L-aspartate [cytosol] + proton [cytosol] + hydrogenphosphate [cytosol]

45. L-alanyl-L-glutamine diffusion extracellular to periplasm (ALAGLNtex)
   L-alanyl-L-glutamine [extracellular space] ⇌ L-alanyl-L-glutamine [periplasm]

46. L-alanyl-L-glutamine transport via ABC system, periplasmatic (ALAGLNabcpp)
   L-alanyl-L-glutamine [periplasm] + ATP [cytosol] + Water [cytosol] → ADP [cytosol] + L-alanyl-L-glutamine [cytosol] + proton [cytosol] + hydrogenphosphate [cytosol]

47. L-alanyl-L-glutamate diffusion extracellular to periplasm (ALAGLUtex)
   L-alanyl-L-glutamate [extracellular space] ⇌ L-alanyl-L-glutamate [periplasm]

48. L-alanyl-L-glutamate transport via ABC system, periplasmatic (ALAGLUabcpp)
   L-alanyl-L-glutamate [periplasm] + ATP [cytosol] + Water [cytosol] → ADP [cytosol] + L-alanyl-L-glutamate [cytosol] + proton [cytosol] + hydrogenphosphate [cytosol]

49. L-alanylglycine diffusion extracellular to periplasm (ALAGLYtex)
   L-alanylglycine [extracellular space] ⇌ L-alanylglycine [periplasm]

50. L-alanylglycine transport via ABC system, periplasmatic (ALAGLYabcpp)
   L-alanylglycine [periplasm] + ATP [cytosol] + Water [cytosol] → ADP [cytosol] + L-alanylglycine [cytosol] + proton [cytosol] + hydrogenphosphate [cytosol]

51. L-alanyl-L-histidine diffusion extracellular to periplasm (ALAHIStex)
   L-alanyl-L-histidine [extracellular space] ⇌ L-alanyl-L-histidine [periplasm]

52. L-alanyl-L-histidine transport via ABC system, periplasmatic (ALAHISabcpp)
   L-alanyl-L-histidine [periplasm] + ATP [cytosol] + Water [cytosol] → ADP [cytosol] + L-alanyl-L-histidine [cytosol] + proton [cytosol] + hydrogenphosphate [cytosol]

53. L-alanyl-L-leucine diffusion extracellular to periplasm (ALALEUtex)
   L-alanyl-L-leucine [extracellular space] ⇌ L-alanyl-L-leucine [periplasm]

54. L-alanyl-L-leucine transport via ABC system, periplasmatic (ALALEUabcpp)
   L-alanyl-L-leucine [periplasm] + ATP [cytosol] + Water [cytosol] → ADP [cytosol] + L-alanyl-L-leucine [cytosol] + proton [cytosol] + hydrogenphosphate [cytosol]

55. L-alanyl-L-threonine diffusion extracellular to periplasm (ALATHRtex)
   L-alanyl-L-threonine [extracellular space] ⇌ L-alanyl-L-threonine [periplasm]

56. L-alanyl-L-threonine transport via ABC system, periplasmatic (ALATHRabcpp)
   L-alanyl-L-threonine [periplasm] + ATP [cytosol] + Water [cytosol] → ADP [cytosol] + L-alanyl-L-threonine [cytosol] + proton [cytosol] + hydrogenphosphate [cytosol]

57. D-alanine diffusion extracellular to periplasm (ALA_Dtex)
   D-alanine [extracellular space] ⇌ D-alanine [periplasm]

58. D-Alanine Transport via Proton Symport, periplasmatic (DALAt2rpp)
   D-alanine [periplasm] + proton [periplasm] ⇌ D-alanine [cytosol] + proton [cytosol]

59. L-alanine diffusion extracellular to periplasm (ALA_Ltex)
   L-alanine [extracellular space] ⇌ L-alanine [periplasm]

60. Transport of Alanine via Pat4, periplasmatic (ALAPAT4tepp)
   L-alanine [periplasm] ⇌ L-alanine [cytosol]

61. L-alanine transport in via proton symport, periplasmatic (ALAt2pp)
   L-alanine [periplasm] + proton [periplasm] → L-alanine [cytosol] + proton [cytosol]

62. Allantoin diffusion extracellular to periplasm (ALLTNtex)
   Allantoin [extracellular space] ⇌ Allantoin [periplasm]

63. Allatoin transport in via proton symport, periplasmatic (ALLTNt2rpp)
   Allantoin [periplasm] + proton [periplasm] ⇌ Allantoin [cytosol] + proton [cytosol]

64. 7-Amino Nitrozepam diffusion extracellular to periplasm (ANZPtex)
   7-Amino Nitrozepam [extracellular space] ⇌ 7-Amino Nitrozepam [periplasm]

65. L-arabinose diffusion extracellular to periplasm (ARAB_Ltex)
   L-arabinose [extracellular space] ⇌ L-arabinose [periplasm]

66. L-arabinose transport via ABC system, periplasmatic (ARBabcpp), EC 3.6.3.17
   L-arabinose [periplasm] + ATP [cytosol] + Water [cytosol] → ADP [cytosol] + L-arabinose [cytosol] + proton [cytosol] + hydrogenphosphate [cytosol]

67. Arbutin diffusion extracellular to periplasm (ARBTtex)
   Arbutin [extracellular space] ⇌ Arbutin [periplasm]

68. arbutin transport via PEP:Pyr PTS, periplasmatic (ARBTptspp)
   Arbutin [periplasm] + Phosphoenolpyruvate [cytosol] → Arbutin 6-phosphate [cytosol] + Pyruvate [cytosol]

69. L-arginine diffusion extracellular to periplasm (ARG_Ltex)
   L-arginine [extracellular space] ⇌ L-arginine [periplasm]

70. Y+Lat2 Utilized Transport, periplasmatic (r1667pp)
   L-arginine [periplasm] + Ornithine [cytosol] ⇌ L-arginine [cytosol] + Ornithine [periplasm]

71. ornithine transport via ABC system, periplasmatic (ORNabcpp), EC 3.6.3.21
   ATP [cytosol] + Water [cytosol] + Ornithine [periplasm] → ADP [cytosol] + proton [cytosol] + Ornithine [cytosol] + hydrogenphosphate [cytosol]

72. orntithine reversible transport in via proton symport, periplasmatic (ORNt2rpp)
   proton [periplasm] + Ornithine [periplasm] ⇌ proton [cytosol] + Ornithine [cytosol]

73. putrescine/ornithine antiporter, periplasmatic (PTRCORNt7pp)
   Ornithine [cytosol] + Putrescine [periplasm] ⇌ Ornithine [periplasm] + Putrescine [cytosol]

74. Ornithine diffusion extracellular to periplasm (ORNtex)
   Ornithine [extracellular space] ⇌ Ornithine [periplasm]

75. L-aspartate diffusion extracellular to periplasm (ASP_Ltex)
   L-aspartate [extracellular space] ⇌ L-aspartate [periplasm]

76. L-aspartate transport via ABC system, periplasmatic (ASPabcpp), EC 3.6.3.21
   L-aspartate [periplasm] + ATP [cytosol] + Water [cytosol] → ADP [cytosol] + L-aspartate [cytosol] + proton [cytosol] + hydrogenphosphate [cytosol]

77. Aspartate transport via proton symport (2 H) irreversible, periplasmatic (ASPt2_2ipp)
   L-aspartate [periplasm] + 2 proton [periplasm] → L-aspartate [cytosol] + 2 proton [cytosol]

78. L-asparate transport via proton symport (3 H), periplasmatic (ASPt2_3pp)
   L-aspartate [periplasm] + 3 proton [periplasm] → L-aspartate [cytosol] + 3 proton [cytosol]

79. (R)-3-hydroxybutyrate diffusion extracellular to periplasm (BHBtex)
   (R)-3-hydroxybutyrate [extracellular space] ⇌ (R)-3-hydroxybutyrate [periplasm]

80. Transport of (R)-3-hydroxybutanoate [extraorganism-cytosol](passive), periplasmatic (BHBtppp)
   (R)-3-hydroxybutyrate [periplasm] ⇌ (R)-3-hydroxybutyrate [cytosol]

81. Benzamide transport via proton symport, periplasm (BZAMt2rpp)
   Benzamide [periplasm] + proton [periplasm] ⇌ Benzamide [cytosol] + proton [cytosol]

82. beta-glucuronidase reaction product export Benzoate, periplasmatic (BZtepp)
   benzoate [cytosol] → benzoate [periplasm]

83. benzoate diffusion extracellular to periplasm (BZtex)
   benzoate [extracellular space] ⇌ benzoate [periplasm]

84. calcium(2+) diffusion extracellular to periplasm (CA2tex), EC 3.6.3.8
   calcium(2+) [extracellular space] ⇌ calcium(2+) [periplasm]

85. Calcium transport via proton antiport, irreversible, periplasmatic (CAt4ipp)
   calcium(2+) [periplasm] + proton [cytosol] → calcium(2+) [cytosol] + proton [periplasm]

86. Cob(I)alamin diffusion extracellular to periplasm (CBL1tex)
   Cob(I)alamin [extracellular space] ⇌ Cob(I)alamin [periplasm]

87. Cob(1)alamin transport via ABC system, periplasmatic (CBL1abcpp), EC 3.6.3.33
   ATP [cytosol] + Cob(I)alamin [periplasm] + Water [cytosol] → ADP [cytosol] + Cob(I)alamin [cytosol] + proton [cytosol] + hydrogenphosphate [cytosol]

88. Cobalamin secretion, periplasmatic (CBl1tepp)
   Cob(I)alamin [cytosol] → Cob(I)alamin [periplasm]

89. Cob(II)alamin diffusion extracellular to periplasm (CBL2tex)
   Cob(II)alamin [extracellular space] ⇌ Cob(II)alamin [periplasm]

90. Cob(II)alamin transport via ABC system, periplasmatic (CBL2abcpp)
   ATP [cytosol] + Cob(II)alamin [periplasm] + Water [cytosol] → ADP [cytosol] + Cob(II)alamin [cytosol] + proton [cytosol] + hydrogenphosphate [cytosol]

91. cadmium transport out via ABC system, periplasmatic (CD2abc1pp)
   ATP [cytosol] + Cadmium [cytosol] + Water [cytosol] → ADP [cytosol] + Cadmium [periplasm] + proton [cytosol] + hydrogenphosphate [cytosol]

92. Cadmium diffusion extracellular to periplasm (CD2tex)
   Cadmium [extracellular space] ⇌ Cadmium [periplasm]

93. L-cysteinylglycine diffusion extracellular to periplasm (CGLYtex)
   L-cysteinylglycine [extracellular space] ⇌ L-cysteinylglycine [periplasm]

94. L-cysteinylglycine transport via ABC system, periplasmatic (CGLYabcpp)
   ATP [cytosol] + L-cysteinylglycine [periplasm] + Water [cytosol] → ADP [cytosol] + L-cysteinylglycine [cytosol] + proton [cytosol] + hydrogenphosphate [cytosol]

95. Chloramphenicol diffusion extracellular to periplasm (CHLPHNCLtex)
   Chloramphenicol [extracellular space] ⇌ Chloramphenicol [periplasm]

96. Citrate diffusion extracellular to periplasm (CITtex)
   Citrate [extracellular space] ⇌ Citrate [periplasm]

97. citrate transport in via proton symport, periplasmatic (CITt2pp)
   Citrate [periplasm] + proton [periplasm] → Citrate [cytosol] + proton [cytosol]

98. Citrate transport via succinate antiport, periplasmatic (CITt7pp)
   Citrate [periplasm] + Succinate [cytosol] ⇌ Citrate [cytosol] + Succinate [periplasm]

99. succinate transport via proton symport (2 H), periplasmatic (SUCCt2_2pp)
   2 proton [periplasm] + Succinate [periplasm] → 2 proton [cytosol] + Succinate [cytosol]

100. Succinate transport via diffusion, periplasmatic (SUCCtpp)
   Succinate [cytosol] ⇌ Succinate [periplasm]

101. Succintate transport via proton symport (3 H), periplasmatic (SUCCt2_3pp)
   3 proton [periplasm] + Succinate [periplasm] → 3 proton [cytosol] + Succinate [cytosol]

102. Succinate diffusion extracellular to periplasm (SUCCtex)
   Succinate [extracellular space] ⇌ Succinate [periplasm]

103. Chloride diffusion extracellular to periplasm (CLtex)
   Chloride [extracellular space] ⇌ Chloride [periplasm]

104. Major Facilitator(MFS) TCDB:2.A.1.14.6, periplasmatic (r2137pp)
   Chloride [periplasm] ⇌ Chloride [cytosol]

105. carbon dioxide diffusion extracellular to periplasm (CO2tex)
   Carbon dioxide [extracellular space] ⇌ Carbon dioxide [periplasm]

106. CO2 Transporter via Diffusion, periplasmatic (CO2tpp)
   Carbon dioxide [periplasm] ⇌ Carbon dioxide [cytosol]

107. Co2+ diffusion extracellular to periplasm (COBALT2tex)
   Co2+ [extracellular space] ⇌ Co2+ [periplasm]

108. cobalt transport in/out via permease (no H+), periplasmatic (COBALTt5pp)
   Co2+ [cytosol] ⇌ Co2+ [periplasm]

109. L-Carnitine diffusion extracellular to periplasm (CRNtex)
   L-Carnitine [extracellular space] ⇌ L-Carnitine [periplasm]

110. Carnitine/butyrobetaine antiporter, periplasmatic (CRNt7pp)
   L-Carnitine [periplasm] + gamma-butyrobetaine [cytosol] ⇌ L-Carnitine [cytosol] + gamma-butyrobetaine [periplasm]

111. gamma-butyrobetaine diffusion extracellular to periplasm (GBBTNtex)
   gamma-butyrobetaine [extracellular space] ⇌ gamma-butyrobetaine [periplasm]

112. cytosine diffusion extracellular to periplasm (CSNtex)
   cytosine [extracellular space] ⇌ cytosine [periplasm]

113. cytosine transport in via proton symport, periplasmatic (CSNt2pp)
   cytosine [periplasm] + proton [periplasm] → cytosine [cytosol] + proton [cytosol]

114. crotonobetaine diffusion extracellular to periplasm (CTBTtex)
   crotonobetaine [extracellular space] ⇌ crotonobetaine [periplasm]

115. Crotonobetaine transport, periplasmatic (CTBTtpp)
   crotonobetaine [cytosol] → crotonobetaine [periplasm]

116. Cu2+ diffusion extracellular to periplasm (CU2tex)
   Cu2+ [extracellular space] ⇌ Cu2+ [periplasm]

117. Copper transport via ABC system, periplasmatic (Cuabcpp)
   ATP [cytosol] + Cu2+ [periplasm] + Water [cytosol] → ADP [cytosol] + Cu2+ [cytosol] + proton [cytosol] + hydrogenphosphate [cytosol]

118. Copper export via ATPase, periplasmatic (Cut1pp)
   ATP [cytosol] + Cu2+ [cytosol] + Water [cytosol] → ADP [cytosol] + Cu2+ [periplasm] + proton [cytosol] + hydrogenphosphate [cytosol]

119. L-cysteine diffusion extracellular to periplasm (CYS_Ltex)
   L-cysteine [extracellular space] ⇌ L-cysteine [periplasm]

120. L-cysteine reversible transport via proton symport, periplasmatic (CYSt2rpp)
   L-cysteine [periplasm] + proton [periplasm] ⇌ L-cysteine [cytosol] + proton [cytosol]

121. Clonazepam diffusion extracellular to periplasm (CZPtex)
   Clonazepam [extracellular space] ⇌ Clonazepam [periplasm]

122. Gemcitabine diffusion extracellular to periplasm (DFDCYTDtex)
   Gemcitabine [extracellular space] ⇌ Gemcitabine [periplasm]

123. Cytidine Deaminase (Gemcitabine), periplasmatic (DFDCYTDDepp)
   Gemcitabine + Water + proton → 2,2-Difluorodeoxyuridine + Ammonium  (periplasm)

124. 2,2-Difluorodeoxyuridine diffusion extracellular to periplasm (DFDURItex)
   2,2-Difluorodeoxyuridine [extracellular space] ⇌ 2,2-Difluorodeoxyuridine [periplasm]

125. Dimethyl sulfoxide diffusion extracellular to periplasm (DMSOtex)
   Dimethyl sulfoxide [extracellular space] ⇌ Dimethyl sulfoxide [periplasm]

126. Dimethyl sulfide diffusion extracellular to periplasm (DMStex)
   Dimethyl sulfide [extracellular space] ⇌ Dimethyl sulfide [periplasm]

127. 2-deoxy-D-ribose diffusion extracellular to periplasm (DRIBtex)
   2-deoxy-D-ribose [extracellular space] ⇌ 2-deoxy-D-ribose [periplasm]

128. Deoxyribose transport via ABC system, periplasmatic (DRIBabcpp)
   ATP [cytosol] + 2-deoxy-D-ribose [periplasm] + Water [cytosol] → ADP [cytosol] + 2-deoxy-D-ribose [cytosol] + proton [cytosol] + hydrogenphosphate [cytosol]

129. etha[c] diffusion extracellular to periplasm (ETHAtex)
   Ethanolamine [extracellular space] ⇌ Ethanolamine [periplasm]

130. Ethanolamine transport in via proton symport, periplasmatic (ETHAt2pp)
   Ethanolamine [periplasm] + proton [periplasm] → Ethanolamine [cytosol] + proton [cytosol]

131. ethanol diffusion extracellular to periplasm (ETOHtex)
   Ethanol [extracellular space] ⇌ Ethanol [periplasm]

132. ethanol reversible transport via proton symport, periplasmatic (ETOHt2rpp)
   Ethanol [periplasm] + proton [periplasm] ⇌ Ethanol [cytosol] + proton [cytosol]

133. 5-Fluorocytosine diffusion extracellular to periplasm (FCSNtex)
   5-Fluorocytosine [extracellular space] ⇌ 5-Fluorocytosine [periplasm]

134. 5-fluorocytosine transport via Faciliated Diffusion, periplasmatic (FCSNtpp)
   5-Fluorocytosine [periplasm] ⇌ 5-Fluorocytosine [cytosol]

135. Fe2+ diffusion extracellular to periplasm (FE2tex)
   Fe2+ [extracellular space] ⇌ Fe2+ [periplasm]

136. iron (II) transport via ABC system, periplasmatic (FE2abcpp)
   ATP [cytosol] + Fe2+ [periplasm] + Water [cytosol] → ADP [cytosol] + Fe2+ [cytosol] + proton [cytosol] + hydrogenphosphate [cytosol]

137. Fe3+ diffusion extracellular to periplasm (FE3tex)
   Fe3+ [extracellular space] ⇌ Fe3+ [periplasm]

138. iron (III) transport via ABC system, periplasmatic (FE3abcpp), EC 3.6.3.30
   ATP [cytosol] + Fe3+ [periplasm] + Water [cytosol] → ADP [cytosol] + Fe3+ [cytosol] + proton [cytosol] + hydrogenphosphate [cytosol]

139. Ferrichrome diffusion extracellular to periplasm (FECRMtex)
   Ferrichrome [extracellular space] ⇌ Ferrichrome [periplasm]

140. Ferrichrome transport via ABC module, periplasmatic (FECRMabcpp), EC 3.6.3.34
   ATP [cytosol] + Ferrichrome [periplasm] + Water [cytosol] → ADP [cytosol] + Ferrichrome [cytosol] + proton [cytosol] + hydrogenphosphate [cytosol]

141. Formate diffusion extracellular to periplasm (FORtex)
   Formate [extracellular space] ⇌ Formate [periplasm]

142. formate transport in via proton symport, periplasmatic (FORt2rpp)
   Formate [periplasm] + proton [periplasm] ⇌ Formate [cytosol] + proton [cytosol]

143. D-Fructose diffusion extracellular to periplasm (FRUtex)
   D-Fructose [extracellular space] ⇌ D-Fructose [periplasm]

144. D-fructose transport via PEP:Pyr PTS, periplasmatic (FRUptspp)
   D-Fructose [periplasm] + Phosphoenolpyruvate [cytosol] → D-Fructose 1-phosphate [cytosol] + Pyruvate [cytosol]

145. L-Fucose 1-phosphate diffusion extracellular to periplasm (FUC1P_Ltex)
   L-Fucose 1-phosphate [extracellular space] ⇌ L-Fucose 1-phosphate [periplasm]

146. Fucose 1-phosphate transport via phosphate antiport, periplasmatic (F1PPtpp)
   L-Fucose 1-phosphate [periplasm] + 2 hydrogenphosphate [cytosol] ⇌ L-Fucose 1-phosphate [cytosol] + 2 hydrogenphosphate [periplasm]

147. L-fucose diffusion extracellular to periplasm (FUC_Ltex)
   L-fucose [extracellular space] ⇌ L-fucose [periplasm]

148. L-fucose transport via proton symport (2 per proton), periplasmatic (FUCt2_1pp)
   2 L-fucose [periplasm] + proton [periplasm] ⇌ 2 L-fucose [cytosol] + proton [cytosol]

149. Fumarate diffusion extracellular to periplasm (FUMtex)
   Fumarate [extracellular space] ⇌ Fumarate [periplasm]

150. Fumarate transport via proton symport (2 H), periplasmatic (FUMt2_2pp)
   Fumarate [periplasm] + 2 proton [periplasm] → Fumarate [cytosol] + 2 proton [cytosol]

151. fumarate reversible transport via symport, periplasmatic (FUMt2rpp)
   Fumarate [periplasm] + proton [periplasm] ⇌ Fumarate [cytosol] + proton [cytosol]

152. D-Glucose 6-phosphate diffusion extracellular to periplasm (G6Ptex)
   D-Glucose 6-phosphate [extracellular space] ⇌ D-Glucose 6-phosphate [periplasm]

153. Glucose-6-phosphate transport via phosphate antiport, periplasmatic (G6Pt6_2pp)
   D-Glucose 6-phosphate [periplasm] + 2 hydrogenphosphate [cytosol] → D-Glucose 6-phosphate [cytosol] + 2 hydrogenphosphate [periplasm]

154. D-Galactonate diffusion extracellular to periplasm (GALCTN_Dtex)
   D-Galactonate [extracellular space] ⇌ D-Galactonate [periplasm]

155. D-galactonate transport via proton symport, reversible, periplasmatic (GALCTNt2rpp)
   D-Galactonate [periplasm] + proton [periplasm] ⇌ D-Galactonate [cytosol] + proton [cytosol]

156. D-Galactarate diffusion extracellular to periplasm (GALCT_Dtex)
   D-Galactarate [extracellular space] ⇌ D-Galactarate [periplasm]

157. galactarate transport in via proton symport, periplasmatic (GALACtpp)
   D-Galactarate [periplasm] + proton [periplasm] ⇌ D-Galactarate [cytosol] + proton [cytosol]

158. galactitol diffusion extracellular to periplasm (GALTtex)
   galactitol [extracellular space] ⇌ galactitol [periplasm]

159. Galactitol transport via PEP:Pyr PTS, periplasmatic (GALTptspp)
   galactitol [periplasm] + Phosphoenolpyruvate [cytosol] → Galactitol 1-phosphate [cytosol] + Pyruvate [cytosol]

160. galacturonate transport in via proton symport, periplasmatic (GALURt2rpp)
   D-Galacturonate [cytosol] + proton [cytosol] ⇌ D-Galacturonate [periplasm] + proton [periplasm]

161. D-Galacturonate diffusion extracellular to periplasm (GALURtex)
   D-Galacturonate [extracellular space] ⇌ D-Galacturonate [periplasm]

162. D-Galactose diffusion extracellular to periplasm (GALtex)
   D-Galactose [extracellular space] ⇌ D-Galactose [periplasm]

163. D-galactose transport via ABC system, periplasmatic (GALabcpp), EC 3.6.3.17
   ATP [cytosol] + D-Galactose [periplasm] + Water [cytosol] → ADP [cytosol] + D-Galactose [cytosol] + proton [cytosol] + hydrogenphosphate [cytosol]

164. D-Galactose Transport via Proton Symport, periplasmatic (GALt2_2pp)
   D-Galactose [periplasm] + 2 proton [periplasm] ⇌ D-Galactose [cytosol] + 2 proton [cytosol]

165. D-Glucosamine diffusion extracellular to periplasm (GAMtex)
   D-Glucosamine [extracellular space] ⇌ D-Glucosamine [periplasm]

166. D-glucosamine transport via PEP:Pyr PTS, periplasmatic (GAMptspp)
   D-Glucosamine [periplasm] + Phosphoenolpyruvate [cytosol] → D-Glucosamine 6-phosphate [cytosol] + Pyruvate [cytosol]

167. glucosamine transport (proton symport), periplasmatic (GAMt2rpp)
   D-Glucosamine [periplasm] + proton [periplasm] ⇌ D-Glucosamine [cytosol] + proton [cytosol]

168. gamma-butyrobetaine transport, periplasmatic (GBBTNtpp)
   gamma-butyrobetaine [cytosol] → gamma-butyrobetaine [periplasm]

169. glycolaldehyde diffusion extracellular to periplasm (GCALDtex)
   glycolaldehyde [extracellular space] ⇌ glycolaldehyde [periplasm]

170. Glycoaldehydye reversible transport, periplasmatic (GCALDtpp)
   glycolaldehyde [periplasm] ⇌ glycolaldehyde [cytosol]

171. D-gluconate diffusion extracellular to periplasm (GLCNtex)
   D-gluconate [extracellular space] ⇌ D-gluconate [periplasm]

172. D-gluconate transport via proton symport, reversible, periplasmatic (GLCNt2rpp)
   D-gluconate [periplasm] + proton [periplasm] ⇌ D-gluconate [cytosol] + proton [cytosol]

173. D-glucarate(2-) diffusion extracellular to periplasm (GLCRtex)
   D-glucarate(2-) [extracellular space] ⇌ D-glucarate(2-) [periplasm]

174. glucarate transport in via proton symport, periplasmatic (GLCRt2pp)
   D-glucarate(2-) [periplasm] + proton [periplasm] ⇌ D-glucarate(2-) [cytosol] + proton [cytosol]

175. D-glucuronate diffusion extracellular to periplasm (GLCURtex)
   D-glucuronate [extracellular space] ⇌ D-glucuronate [periplasm]

176. glucuronate transport in via proton symport, periplasmatic (GLCURt2rpp)
   D-glucuronate [periplasm] + proton [periplasm] ⇌ D-glucuronate [cytosol] + proton [cytosol]

177. D-glucose diffusion extracellular to periplasm (GLC_Dtex)
   D-glucose [extracellular space] ⇌ D-glucose [periplasm]

178. D-glucose transport via ABC system, periplasmatic (GLCabcpp), EC 3.6.3.17
   ATP [cytosol] + D-glucose [periplasm] + Water [cytosol] → ADP [cytosol] + D-glucose [cytosol] + proton [cytosol] + hydrogenphosphate [cytosol]

179. D-glucose transport via PEP:Pyr PTS, periplasmatic (GLCptspp)
   D-glucose [periplasm] + Phosphoenolpyruvate [cytosol] → D-Glucose 6-phosphate [cytosol] + Pyruvate [cytosol]

180. D-glucose transport in via proton symport, periplasmatic (GLCt2pp)
   D-glucose [periplasm] + proton [periplasm] → D-glucose [cytosol] + proton [cytosol]

181. L-glutamine diffusion extracellular to periplasm (GLN_Ltex)
   L-glutamine [extracellular space] ⇌ L-glutamine [periplasm]

182. L-glutamine transport via ABC system, periplasmatic (GLNabcpp), EC 3.6.3.21
   ATP [cytosol] + L-glutamine [periplasm] + Water [cytosol] → ADP [cytosol] + L-glutamine [cytosol] + proton [cytosol] + hydrogenphosphate [cytosol]

183. L-glutamate diffusion extracellular to periplasm (GLU_Ltex)
   L-glutamate [extracellular space] ⇌ L-glutamate [periplasm]

184. L-glutamate transport via ABC system, periplasmatic (GLUabcpp), EC 3.6.3.21
   ATP [cytosol] + L-glutamate [periplasm] + Water [cytosol] → ADP [cytosol] + L-glutamate [cytosol] + proton [cytosol] + hydrogenphosphate [cytosol]

185. L-glutamate transport via proton symport, reversible, periplasmatic (GLUt2rpp)
   L-glutamate [periplasm] + proton [periplasm] ⇌ L-glutamate [cytosol] + proton [cytosol]

186. Major Facilitator (Mfs) Tcdb:2.A.18.6.3, periplasmatic (r1144pp)
   L-glutamate [periplasm] + Sodium [periplasm] → L-glutamate [cytosol] + Sodium [cytosol]

187. Glycyl-L-asparagine diffusion extracellular to periplasm (GLYASNtex)
   Glycyl-L-asparagine [extracellular space] ⇌ Glycyl-L-asparagine [periplasm]

188. Glycyl-L-asparagine transport via ABC system, periplasmatic (GLYASNabcpp)
   ATP [cytosol] + Glycyl-L-asparagine [periplasm] + Water [cytosol] → ADP [cytosol] + Glycyl-L-asparagine [cytosol] + proton [cytosol] + hydrogenphosphate [cytosol]

189. Glycyl-L-aspartate diffusion extracellular to periplasm (GLYASPtex)
   Glycyl-L-aspartate [extracellular space] ⇌ Glycyl-L-aspartate [periplasm]

190. Glycyl-L-aspartate transport via ABC system, periplasmatic (GLYASPabcpp)
   ATP [cytosol] + Glycyl-L-aspartate [periplasm] + Water [cytosol] → ADP [cytosol] + Glycyl-L-aspartate [cytosol] + proton [cytosol] + hydrogenphosphate [cytosol]

191. glycine betaine diffusion extracellular to periplasm (GLYBtex)
   glycine betaine [extracellular space] ⇌ glycine betaine [periplasm]

192. Glycine betaine transport via ABC system, periplasmatic (GLYBabcpp)
   ATP [cytosol] + glycine betaine [periplasm] + Water [cytosol] → ADP [cytosol] + glycine betaine [cytosol] + proton [cytosol] + hydrogenphosphate [cytosol]

193. Glycerol 3-phosphate diffusion extracellular to periplasm (GLYC3Ptex)
   Glycerol 3-phosphate [extracellular space] ⇌ Glycerol 3-phosphate [periplasm]

194. sn-Glycerol 3-phosphate transport via ABC system, periplasmatic (GLYC3Pabcpp), EC 3.6.3.20
   ATP [cytosol] + Glycerol 3-phosphate [periplasm] + Water [cytosol] → ADP [cytosol] + Glycerol 3-phosphate [cytosol] + proton [cytosol] + hydrogenphosphate [cytosol]

195. glycerol-3-phosphate transport in via proton symport irreversible, periplasmatic (GLYC3Ptipp)
   Glycerol 3-phosphate [periplasm] + proton [periplasm] → Glycerol 3-phosphate [cytosol] + proton [cytosol]

196. Gly-Cys diffusion extracellular to periplasm (GLYCYStex)
   Gly-Cys [extracellular space] ⇌ Gly-Cys [periplasm]

197. Gly-Cys ABC transporter, periplasmatic (GLYCYSabcpp)
   ATP [cytosol] + Gly-Cys [periplasm] + Water [cytosol] → ADP [cytosol] + Gly-Cys [cytosol] + proton [cytosol] + hydrogenphosphate [cytosol]

198. Glycerol diffusion extracellular to periplasm (GLYCtex)
   Glycerol [extracellular space] ⇌ Glycerol [periplasm]

199. Glycerol Transport via Channel, periplasmatic (GLYCtpp)
   Glycerol [cytosol] ⇌ Glycerol [periplasm]

200. Glycyl-L-glutamine diffusion extracellular to periplasm (GLYGLNtex)
   Glycyl-L-glutamine [extracellular space] ⇌ Glycyl-L-glutamine [periplasm]